EMBL GEMs Escherichia coli O104 H4 str 2011C 3493: Transport
Organism: Escherichia coli O104 H4 str 2011C 3493
111 reactions and 186 genes.
The model file names no subsystems; reactions are grouped by the subsystem or pathway that their identifiers have in BiGG, VMH, KEGG or MetaCyc, so a group may be only a fragment of its pathway.

1. 2 Phosphoglycolate transport inout via proton symport
   H+ [extracellular space] + 2-Phosphoglycolate [extracellular space] ⇌ 2-Phosphoglycolate [cytosol] + H+ [cytosol]

2. 4-hydroxy-L-threonine transport
   4-Hydroxy-L-threonine [extracellular space] ⇌ 4-Hydroxy-L-threonine [periplasm]
   Genes: YP_006778379.1 or YP_006779316.1 or YP_006779404.1 or YP_006779648.1 or YP_006780206.1 or YP_006780577.1 or YP_006780718.1

3. N-Acetyl-D-glucosamine transport via PEP:Pyr PTS
   Phosphoenolpyruvate [cytosol] + N-Acetyl-D-glucosamine [extracellular space] → N-Acetyl-D-glucosamine 6-phosphate [cytosol] + Pyruvate [cytosol]
   Genes: (YP_006778172.1 and YP_006778173.1 and YP_006780323.1) or (YP_006778171.1 and YP_006778172.1 and YP_006778173.1 and YP_006779690.1)

4. Adenosine transport in via proton symport
   Adenosine [extracellular space] + H+ [extracellular space] → Adenosine [cytosol] + H+ [cytosol]
   Genes: YP_006777645.1 or YP_006778183.1 or YP_006778190.1 or YP_006778430.1

5. L-alanine transport via ABC system
   ATP [cytosol] + H2O [cytosol] + L-Alanine [extracellular space] → ADP [cytosol] + L-Alanine [cytosol] + H+ [cytosol] + Phosphate [cytosol]
   Genes: YP_006777081.1 and YP_006777085.1 and YP_006777086.1 and YP_006777087.1 and YP_006777088.1

6. L-arabinose transport via ABC system, EC 3.6.3.17
   ATP [cytosol] + H2O [cytosol] + L-Arabinose [extracellular space] → ADP [cytosol] + L-Arabinose [cytosol] + H+ [cytosol] + Phosphate [cytosol]
   Genes: YP_006778718.1 and YP_006778719.1 and YP_006778720.1

7. L-arabinose transport via proton symport
   L-Arabinose [extracellular space] + H+ [extracellular space] ⇌ L-Arabinose [cytosol] + H+ [cytosol]
   Genes: YP_006776847.1 or YP_006777777.1

8. L-aspartate transport via ABC system, EC 3.6.3.21
   ATP [cytosol] + H2O [cytosol] + L-Aspartate [extracellular space] → ADP [cytosol] + L-Aspartate [cytosol] + H+ [cytosol] + Phosphate [cytosol]
   Genes: YP_006780335.1 and YP_006780336.1 and YP_006780337.1 and YP_006780338.1

9. L aspartate reversible transport via proton symport
   L-Aspartate [extracellular space] + H+ [extracellular space] ⇌ L-Aspartate [cytosol] + H+ [cytosol]
   Genes: YP_006781342.1

10. Cadminum transport out via antiport
   Cadmium [cytosol] + H+ [extracellular space] + Potassium [extracellular space] → H+ [cytosol] + Potassium [cytosol] + Cadmium [extracellular space]

11. Choline transport via ABC system
   ATP [cytosol] + H2O [cytosol] + Choline [extracellular space] → ADP [cytosol] + Choline [cytosol] + H+ [cytosol] + Phosphate [cytosol]
   Genes: YP_006778463.1 and YP_006778464.1 and YP_006778465.1 and YP_006778466.1

12. Choline sulfate transport in via ABC system
   ATP [cytosol] + H2O [cytosol] + Choline sulfate [extracellular space] → ADP [cytosol] + H+ [cytosol] + Phosphate [cytosol] + Choline sulfate [cytosol]

13. Citrate transport in via Ni complex
   Citrate [extracellular space] + H+ [extracellular space] + Nickel [extracellular space] → Citrate [cytosol] + H+ [cytosol] + Nickel [cytosol]

14. Cytosine transport in via proton symport
   Cytosine [extracellular space] + H+ [extracellular space] → Cytosine [cytosol] + H+ [cytosol]
   Genes: YP_006780628.1

15. Crotonobetaine transport in via ABC system
   ATP [cytosol] + H2O [cytosol] + Crotonobetaine [extracellular space] → ADP [cytosol] + Crotonobetaine [cytosol] + H+ [cytosol] + Phosphate [cytosol]

16. Copper export via ATPase, EC 3.6.3.4
   ATP [cytosol] + Cu2+ [cytosol] + H2O [cytosol] → ADP [cytosol] + H+ [cytosol] + Phosphate [cytosol] + Cu2+ [extracellular space]
   Genes: YP_006776820.1 or YP_006777041.1

17. Cytidine transport in via proton symport
   Cytidine [extracellular space] + H+ [extracellular space] → Cytidine [cytosol] + H+ [cytosol]
   Genes: YP_006777645.1 or YP_006778183.1 or YP_006778190.1 or YP_006778430.1 or YP_006778433.1

18. D-alanine transport via proton symport
   D-Alanine [extracellular space] + H+ [extracellular space] ⇌ D-Alanine [cytosol] + H+ [cytosol]
   Genes: YP_006781174.1

19. Dodecanoate transport via proton symport
   Dodecanoate (n-C12:0) [periplasm] + H+ [periplasm] → Dodecanoate (n-C12:0) [cytosol] + H+ [cytosol]
   Genes: YP_006778259.1 or YP_006778530.1

20. D-serine transport via proton symport
   H+ [extracellular space] + D-Serine [extracellular space] ⇌ H+ [cytosol] + D-Serine [cytosol]
   Genes: YP_006781174.1

21. 1-deoxy-d-xyluose transport
   1-deoxy-D-xylulose [extracellular space] ⇌ 1-deoxy-D-xylulose [periplasm]
   Genes: YP_006778379.1 or YP_006779316.1 or YP_006779404.1 or YP_006779648.1 or YP_006780206.1 or YP_006780577.1 or YP_006780718.1

22. Ethanolamine transport inout via proton symport
   Ethanolamine [extracellular space] + H+ [extracellular space] → Ethanolamine [cytosol] + H+ [cytosol]
   Genes: YP_006778146.1

23. Iron (II) transport via ABC system
   ATP [cytosol] + H2O [cytosol] + Fe2+ [extracellular space] → ADP [cytosol] + Fe2+ [cytosol] + H+ [cytosol] + Phosphate [cytosol]
   Genes: YP_006777133.1

24. D-fructose transport via PEP:Pyr PTS
   Phosphoenolpyruvate [cytosol] + D-Fructose [extracellular space] → D-Fructose 1-phosphate [cytosol] + Pyruvate [cytosol]
   Genes: YP_006778196.1 or YP_006781519.1 or (YP_006778196.1 and YP_006781466.1) or (YP_006781464.1 and YP_006781465.1) or (YP_006777312.1 and YP_006781466.1 and YP_006781519.1) or (YP_006778172.1 and YP_006778173.1 and YP_006778425.1 and YP_006778427.1)

25. Glucose-6-phosphate transport via phosphate antiport
   2 Phosphate [cytosol] + D-Glucose 6-phosphate [extracellular space] → D-Glucose 6-phosphate [cytosol] + 2 Phosphate [extracellular space]
   Genes: YP_006776775.1

26. D-galactose transport via ABC system, EC 3.6.3.17
   ATP [cytosol] + H2O [cytosol] + D-Galactose [extracellular space] → ADP [cytosol] + D-Galactose [cytosol] + H+ [cytosol] + Phosphate [cytosol]
   Genes: YP_006778444.1 and YP_006778445.1 and YP_006778446.1

27. D-galactonate transport via proton symport, reversible
   D-Galactonate [extracellular space] + H+ [extracellular space] ⇌ D-Galactonate [cytosol] + H+ [cytosol]
   Genes: YP_006776749.1

28. D galactose transport in via proton symport
   D-Galactose [extracellular space] + H+ [extracellular space] → D-Galactose [cytosol] + H+ [cytosol]
   Genes: YP_006777667.1

29. D-galacturonate transport via proton symport, reversible
   D-Galacturonate [extracellular space] + H+ [extracellular space] ⇌ D-Galacturonate [cytosol] + H+ [cytosol]
   Genes: YP_006777428.1

30. D-glucosamine transport via PEP:Pyr PTS
   Phosphoenolpyruvate [cytosol] + D-Glucosamine [extracellular space] → D-Glucosamine 6-phosphate [cytosol] + Pyruvate [cytosol]
   Genes: YP_006778172.1 and YP_006778173.1 and YP_006778866.1 and YP_006778867.1 and YP_006778868.1

31. Gamma butyrobetaine transport in via ABC system
   ATP [cytosol] + H2O [cytosol] + Gamma-butyrobetaine [extracellular space] → ADP [cytosol] + Gamma-butyrobetaine [cytosol] + H+ [cytosol] + Phosphate [cytosol]

32. D-gluconate transport via proton symport, reversible
   D-Gluconate [extracellular space] + H+ [extracellular space] ⇌ D-Gluconate [cytosol] + H+ [cytosol]
   Genes: YP_006777127.1 or YP_006778217.1 or YP_006781047.1 or YP_006781120.1

33. D-glucose transport via PEP:Pyr PTS
   Phosphoenolpyruvate [cytosol] + D-Glucose [extracellular space] → D-Glucose 6-phosphate [cytosol] + Pyruvate [cytosol]
   Genes: (YP_006778171.1 and YP_006778172.1 and YP_006778173.1 and YP_006779117.1) or (YP_006778171.1 and YP_006778172.1 and YP_006778173.1 and YP_006779690.1) or (YP_006778172.1 and YP_006778173.1 and YP_006778866.1 and YP_006778867.1 and YP_006778868.1)

34. D-glucuronate transport via proton symport, reversible
   D-Glucuronate [extracellular space] + H+ [extracellular space] ⇌ D-Glucuronate [cytosol] + H+ [cytosol]
   Genes: YP_006777428.1 or YP_006781509.1

35. L-glutamine transport via ABC system, EC 3.6.3.21
   ATP [cytosol] + H2O [cytosol] + L-Glutamine [extracellular space] → ADP [cytosol] + L-Glutamine [cytosol] + H+ [cytosol] + Phosphate [cytosol]
   Genes: YP_006780133.1 and YP_006780134.1 and YP_006780135.1

36. L-glutamate transport via ABC system, EC 3.6.3.21
   ATP [cytosol] + H2O [cytosol] + L-Glutamate [extracellular space] → ADP [cytosol] + L-Glutamate [cytosol] + H+ [cytosol] + Phosphate [cytosol]
   Genes: YP_006780335.1 and YP_006780336.1 and YP_006780337.1 and YP_006780338.1

37. L glutamate transport via proton symport  reversible
   L-Glutamate [extracellular space] + H+ [extracellular space] ⇌ L-Glutamate [cytosol] + H+ [cytosol]
   Genes: YP_006781342.1

38. Na+/glutamate symport
   L-Glutamate [extracellular space] + Sodium [extracellular space] → L-Glutamate [cytosol] + Sodium [cytosol]
   Genes: YP_006776851.1 or YP_006778960.1

39. Glycerol 3 phosphate transport in via proton symport
   Glycerol 3-phosphate [extracellular space] + H+ [extracellular space] → Glycerol 3-phosphate [cytosol] + H+ [cytosol]
   Genes: YP_006776774.1

40. Glycine transport via ABC system
   ATP [cytosol] + H2O [cytosol] + Glycine [periplasm] → ADP [cytosol] + Glycine [cytosol] + H+ [cytosol] + Phosphate [cytosol]
   Genes: YP_006777252.1 and YP_006777253.1 and YP_006777254.1 and YP_006777255.1

41. Glycine betaine transport via ABC system
   ATP [cytosol] + H2O [cytosol] + Glycine betaine [extracellular space] → ADP [cytosol] + Glycine betaine [cytosol] + H+ [cytosol] + Phosphate [cytosol]
   Genes: YP_006778463.1 and YP_006778464.1 and YP_006778465.1 and YP_006778466.1

42. Glycine betaine transport via proton symport, reversible
   Glycine betaine [extracellular space] + H+ [extracellular space] ⇌ Glycine betaine [cytosol] + H+ [cytosol]
   Genes: YP_006778884.1

43. Sn-Glycerol 3-phosphate transport via ABC system, EC 3.6.3.20
   ATP [cytosol] + H2O [cytosol] + Glycerol 3-phosphate [extracellular space] → ADP [cytosol] + Glycerol 3-phosphate [cytosol] + H+ [cytosol] + Phosphate [cytosol]
   Genes: YP_006777090.1 and YP_006777091.1 and YP_006777092.1 and YP_006777093.1

44. Glycerol-3-phosphate : phosphate antiporter
   Phosphate [cytosol] + Glycerol 3-phosphate [extracellular space] → Glycerol 3-phosphate [cytosol] + Phosphate [extracellular space]
   Genes: YP_006776774.1 or YP_006778360.1

45. Hexadecanoate transport via proton symport
   H+ [extracellular space] + Hexadecanoate (n-C16:0) [extracellular space] → H+ [cytosol] + Hexadecanoate (n-C16:0) [cytosol]
   Genes: YP_006778262.1

46. Hexadecanoate transport via proton symport
   H+ [periplasm] + Hexadecanoate (n-C16:0) [periplasm] → H+ [cytosol] + Hexadecanoate (n-C16:0) [cytosol]
   Genes: YP_006778262.1 or YP_006778527.1

47. Mercury transport
   Hg2+ [extracellular space] ⇌ Hg2+ [cytosol]

48. L-histidine transport via ABC system, EC 3.6.3.21
   ATP [cytosol] + H2O [cytosol] + L-Histidine [extracellular space] → ADP [cytosol] + H+ [cytosol] + L-Histidine [cytosol] + Phosphate [cytosol]
   Genes: YP_006778297.1 and YP_006778298.1 and YP_006778299.1 and YP_006778300.1

49. L histidine reversible transport via proton symport
   H+ [extracellular space] + L-Histidine [extracellular space] ⇌ H+ [cytosol] + L-Histidine [cytosol]
   Genes: YP_006780865.1

50. Hydroquinone transport inout via proton symport
   H+ [extracellular space] + Hydroquinone [extracellular space] ⇌ H+ [cytosol] + Hydroquinone [cytosol]

51. L-isoleucine transport via ABC system
   ATP [cytosol] + H2O [cytosol] + L-Isoleucine [extracellular space] → ADP [cytosol] + H+ [cytosol] + L-Isoleucine [cytosol] + Phosphate [cytosol]
   Genes: YP_006777081.1 and YP_006777085.1 and YP_006777086.1 and YP_006777087.1 and YP_006777088.1

52. L isoleucine reversible transport via proton symport
   H+ [extracellular space] + L-Isoleucine [extracellular space] ⇌ H+ [cytosol] + L-Isoleucine [cytosol]
   Genes: YP_006780571.1

53. Inosine transport in via proton symport
   H+ [extracellular space] + Inosine [extracellular space] → H+ [cytosol] + Inosine [cytosol]
   Genes: YP_006777645.1 or YP_006778183.1

54. Inositol transport in via proton symport
   H+ [extracellular space] + Myo-Inositol [extracellular space] ⇌ H+ [cytosol] + Myo-Inositol [cytosol]
   Genes: YP_006778912.1

55. Potassium ABC transporter, EC 3.6.3.12
   ATP [cytosol] + H2O [cytosol] + Potassium [extracellular space] → ADP [cytosol] + H+ [cytosol] + Potassium [cytosol] + Phosphate [cytosol]
   Genes: YP_006780306.1 and YP_006780307.1 and YP_006780308.1

56. L-leucine transport via ABC system
   ATP [cytosol] + H2O [cytosol] + L-Leucine [extracellular space] → ADP [cytosol] + H+ [cytosol] + L-Leucine [cytosol] + Phosphate [cytosol]
   Genes: (YP_006777081.1 and YP_006777085.1 and YP_006777086.1 and YP_006777087.1 and YP_006777088.1) or (YP_006777084.1 and YP_006777085.1 and YP_006777086.1 and YP_006777087.1 and YP_006777088.1)

57. L leucine reversible transport via proton symport
   H+ [extracellular space] + L-Leucine [extracellular space] ⇌ H+ [cytosol] + L-Leucine [cytosol]
   Genes: YP_006780571.1

58. L-leucine transport in via sodium symport
   L-Leucine [periplasm] + Sodium [periplasm] ⇌ L-Leucine [cytosol] + Sodium [cytosol]
   Genes: YP_006779843.1 or YP_006780571.1

59. L lysine transport out via proton antiport reversible
   L-Lysine [cytosol] + H+ [extracellular space] → H+ [cytosol] + L-Lysine [extracellular space]
   Genes: YP_006778887.1

60. Na+/malate symporter
   L-Malate [extracellular space] + Sodium [extracellular space] → L-Malate [periplasm] + Sodium [periplasm]
   Genes: YP_006780238.1

61. Maltose transport via ABC system, EC 3.6.3.19
   ATP [cytosol] + H2O [cytosol] + Maltose [extracellular space] → ADP [cytosol] + H+ [cytosol] + Maltose [cytosol] + Phosphate [cytosol]
   Genes: YP_006781385.1 and YP_006781386.1 and YP_006781388.1 and YP_006781389.1 and YP_006781390.1

62. Maltohexaose transport via ABC system
   ATP [cytosol] + H2O [cytosol] + Maltohexaose [extracellular space] → ADP [cytosol] + H+ [cytosol] + Maltohexaose [cytosol] + Phosphate [cytosol]
   Genes: YP_006781385.1 and YP_006781386.1 and YP_006781388.1 and YP_006781389.1 and YP_006781390.1

63. Maltotriose transport via ABC system, EC 3.6.3
   ATP [cytosol] + H2O [cytosol] + Maltotriose [extracellular space] → ADP [cytosol] + H+ [cytosol] + Maltotriose [cytosol] + Phosphate [cytosol]
   Genes: YP_006781385.1 and YP_006781386.1 and YP_006781388.1 and YP_006781389.1 and YP_006781390.1

64. D-mannose transport via PEP:Pyr PTS
   Phosphoenolpyruvate [cytosol] + D-Mannose [extracellular space] → D-Mannose 6-phosphate [cytosol] + Pyruvate [cytosol]
   Genes: YP_006781520.1 or (YP_006777312.1 and YP_006781466.1 and YP_006781520.1) or (YP_006778172.1 and YP_006778173.1 and YP_006778866.1 and YP_006778867.1 and YP_006778868.1)

65. L-methionine transport via ABC system
   ATP [cytosol] + H2O [cytosol] + L-Methionine [extracellular space] → ADP [cytosol] + H+ [cytosol] + L-Methionine [cytosol] + Phosphate [cytosol]
   Genes: YP_006780776.1 and YP_006780777.1 and YP_006780778.1

66. Magnesium transport in/out via permease (no H+)
   Magnesium [extracellular space] → Magnesium [cytosol]
   Genes: YP_006779409.1

67. Manganese transport via ABC system, EC 3.6.3.35
   ATP [cytosol] + H2O [cytosol] + Mn2+ [extracellular space] → ADP [cytosol] + H+ [cytosol] + Mn2+ [cytosol] + Phosphate [cytosol]
   Genes: YP_006778646.1

68. Mannitol transport via PEP:Pyr PTS
   Phosphoenolpyruvate [cytosol] + D-Mannitol [extracellular space] → D-Mannitol 1-phosphate [cytosol] + Pyruvate [cytosol]
   Genes: (YP_006776905.1 and YP_006778172.1 and YP_006778173.1) or (YP_006777312.1 and YP_006777677.1 and YP_006781466.1)

69. Sodium proton antiporter (H:NA is 2)
   Sodium [cytosol] + 2 H+ [extracellular space] → 2 H+ [cytosol] + Sodium [extracellular space]
   Genes: YP_006780956.1

70. Octadecanoate transport via proton symport
   H+ [extracellular space] + Octadecanoate (n-C18:0) [extracellular space] → H+ [cytosol] + Octadecanoate (n-C18:0) [cytosol]
   Genes: YP_006778262.1

71. Octadecanoate transport via proton symport
   H+ [periplasm] + Octadecanoate (n-C18:0) [periplasm] → H+ [cytosol] + Octadecanoate (n-C18:0) [cytosol]
   Genes: YP_006778260.1

72. Octadecenoate transport via proton symport
   H+ [periplasm] + Octadecenoate (n-C18:1) [periplasm] → H+ [cytosol] + Octadecenoate (n-C18:1) [cytosol]
   Genes: YP_006778260.1

73. L phenylalanine reversible transport via proton symport
   H+ [extracellular space] + L-Phenylalanine [extracellular space] ⇌ H+ [cytosol] + L-Phenylalanine [cytosol]
   Genes: YP_006780419.1 or YP_006780865.1

74. Phosphate transport via ABC system, EC 3.6.3.27
   ATP [cytosol] + H2O [cytosol] + Phosphate [extracellular space] → ADP [cytosol] + H+ [cytosol] + 2 Phosphate [cytosol]
   Genes: YP_006781686.1 and YP_006781687.1 and YP_006781688.1 and YP_006781689.1

75. Phosphate transport in/out via three Na+ symporter
   3 Sodium [extracellular space] + Phosphate [extracellular space] → 3 Sodium [cytosol] + Phosphate [cytosol]
   Genes: YP_006781405.1

76. L-proline transport via ABC system
   ATP [cytosol] + H2O [cytosol] + L-Proline [extracellular space] → ADP [cytosol] + H+ [cytosol] + Phosphate [cytosol] + L-Proline [cytosol]
   Genes: YP_006777943.1 and YP_006777944.1 and YP_006777945.1

77. Putrescine transport via ABC system, EC 3.6.3.31
   ATP [cytosol] + H2O [cytosol] + Putrescine [extracellular space] → ADP [cytosol] + H+ [cytosol] + Phosphate [cytosol] + Putrescine [cytosol]
   Genes: (YP_006779344.1 and YP_006779345.1 and YP_006779346.1 and YP_006779347.1) or (YP_006779665.1 and YP_006779666.1 and YP_006779667.1 and YP_006779668.1) or (YP_006780086.1 and YP_006780087.1 and YP_006780088.1 and YP_006780089.1)

78. Agmatine/putrescine antiporter (periplasm)
   Putrescine [cytosol] + Agmatine [periplasm] ⇌ Agmatine [cytosol] + Putrescine [periplasm]
   Genes: YP_006778210.1 or YP_006780419.1

79. Raffinose transport in via proton symport
   H+ [extracellular space] + Raffinose [extracellular space] → H+ [cytosol] + Raffinose [cytosol]

80. L serine reversible transport via proton symport
   H+ [extracellular space] + L-Serine [extracellular space] ⇌ H+ [cytosol] + L-Serine [cytosol]
   Genes: YP_006776971.1 or YP_006777402.1 or YP_006777819.1

81. SKMt2
   H+ [extracellular space] + Shikimate [extracellular space] ⇌ H+ [cytosol] + Shikimate [cytosol]
   Genes: YP_006776988.1

82. Spermidine transport via ABC system, EC 3.6.3.31
   ATP [cytosol] + H2O [cytosol] + Spermidine [extracellular space] → ADP [cytosol] + H+ [cytosol] + Phosphate [cytosol] + Spermidine [cytosol]
   Genes: (YP_006779344.1 and YP_006779345.1 and YP_006779346.1 and YP_006779347.1) or (YP_006779665.1 and YP_006779666.1 and YP_006779667.1 and YP_006779668.1)

83. Sulfur diffusion
   Sulfur [extracellular space] ⇌ Sulfur [cytosol]
   Genes: none (spontaneous)

84. Succinate efflux via proton symport
   H+ [cytosol] + Succinate [cytosol] → H+ [extracellular space] + Succinate [extracellular space]
   Genes: YP_006780369.1

85. Tartrate/succinate antiporter
   Succinate [cytosol] + L-tartrate [extracellular space] ⇌ L-tartrate [cytosol] + Succinate [extracellular space]
   Genes: YP_006777457.1

86. Sucrose transport via PEP:Pyr PTS
   Phosphoenolpyruvate [cytosol] + Sucrose [extracellular space] → Pyruvate [cytosol] + Sucrose 6-phosphate [cytosol]
   Genes: YP_006778160.1 and YP_006778171.1 and YP_006778172.1 and YP_006778173.1

87. Sulfate transport via ABC system, EC 3.6.3.25
   ATP [cytosol] + H2O [cytosol] + Sulfate [extracellular space] → ADP [cytosol] + H+ [cytosol] + Phosphate [cytosol] + Sulfate [cytosol]
   Genes: (YP_006778164.1 and YP_006778165.1 and YP_006778166.1 and YP_006778167.1) or (YP_006778165.1 and YP_006778166.1 and YP_006778167.1 and YP_006778175.1 and YP_006781502.1)

88. Taurine transport via ABC system, EC 3.6.3.36
   ATP [cytosol] + H2O [cytosol] + Taurine [extracellular space] → ADP [cytosol] + H+ [cytosol] + Phosphate [cytosol] + Taurine [cytosol]
   Genes: YP_006780600.1 and YP_006780601.1 and YP_006780602.1

89. Thiamine transport via ABC system
   ATP [cytosol] + H2O [cytosol] + Thiamin [extracellular space] → ADP [cytosol] + H+ [cytosol] + Phosphate [cytosol] + Thiamin [cytosol]
   Genes: YP_006780907.1 and YP_006780908.1 and YP_006780909.1

90. Thymidine transport in via proton symport
   H+ [extracellular space] + Thymidine [extracellular space] → H+ [cytosol] + Thymidine [cytosol]
   Genes: YP_006777645.1 or YP_006778183.1 or YP_006778190.1 or YP_006778430.1 or YP_006778433.1

91. L threonine reversible transport via proton symport
   H+ [extracellular space] + L-Threonine [extracellular space] ⇌ H+ [cytosol] + L-Threonine [cytosol]
   Genes: YP_006777402.1

92. Trehalose transport via PEP:Pyr PTS, EC 2.7.1.69
   Phosphoenolpyruvate [cytosol] + Trehalose [extracellular space] → Pyruvate [cytosol] + Alpha,alpha'-Trehalose 6-phosphate [cytosol]
   Genes: YP_006778171.1 and YP_006778172.1 and YP_006778173.1 and YP_006781144.1

93. L tryptophan reversible transport via proton symport
   H+ [extracellular space] + L-Tryptophan [extracellular space] ⇌ H+ [cytosol] + L-Tryptophan [cytosol]
   Genes: YP_006777356.1 or YP_006780865.1 or YP_006781704.1

94. Thiosulfate transport via ABC system, EC 3.6.3.25
   ATP [cytosol] + H2O [cytosol] + Thiosulfate [extracellular space] → ADP [cytosol] + H+ [cytosol] + Phosphate [cytosol] + Thiosulfate [cytosol]
   Genes: (YP_006778164.1 and YP_006778165.1 and YP_006778166.1 and YP_006778167.1) or (YP_006778165.1 and YP_006778166.1 and YP_006778167.1 and YP_006781502.1)

95. Tetradecanoate transport via proton symport
   H+ [extracellular space] + Tetradecanoate (n-C14:0) [extracellular space] → H+ [cytosol] + Tetradecanoate (n-C14:0) [cytosol]
   Genes: YP_006778262.1

96. Tetradecanoate transport via proton symport
   H+ [periplasm] + Tetradecanoate (n-C14:0) [periplasm] → H+ [cytosol] + Tetradecanoate (n-C14:0) [cytosol]
   Genes: YP_006778259.1 or YP_006778530.1

97. L tyrosine reversible transport via proton symport
   H+ [extracellular space] + L-Tyrosine [extracellular space] ⇌ H+ [cytosol] + L-Tyrosine [cytosol]
   Genes: YP_006778712.1 or YP_006780419.1 or YP_006780865.1

98. Uracil transport in via proton symport
   H+ [extracellular space] + Uracil [extracellular space] → H+ [cytosol] + Uracil [cytosol]
   Genes: YP_006778095.1 or YP_006779865.1

99. Urate permease
   H+ [extracellular space] + Urate [extracellular space] ⇌ H+ [cytosol] + Urate [cytosol]
   Genes: YP_006777726.1

100. L-valine transport via ABC system
   ATP [cytosol] + H2O [cytosol] + L-Valine [extracellular space] → ADP [cytosol] + H+ [cytosol] + Phosphate [cytosol] + L-Valine [cytosol]
   Genes: YP_006777081.1 and YP_006777085.1 and YP_006777086.1 and YP_006777087.1 and YP_006777088.1

101. L valine reversible transport via proton symport
   H+ [extracellular space] + L-Valine [extracellular space] ⇌ H+ [cytosol] + L-Valine [cytosol]
   Genes: YP_006780571.1

102. Xanthine transport in via proton symport
   H+ [extracellular space] + Xanthine [extracellular space] → H+ [cytosol] + Xanthine [cytosol]
   Genes: YP_006776850.1 or YP_006777726.1

103. D-xylose transport via ABC system
   ATP [cytosol] + H2O [cytosol] + D-Xylose [extracellular space] → ADP [cytosol] + H+ [cytosol] + Phosphate [cytosol] + D-Xylose [cytosol]
   Genes: YP_006776938.1 and YP_006776939.1 and YP_006776940.1

104. D-xylose transport in via proton symport
   H+ [extracellular space] + D-Xylose [extracellular space] → H+ [cytosol] + D-Xylose [cytosol]
   Genes: YP_006780928.1 or YP_006781391.1

105. Zinc transport via ABC system, EC 3.6.3.5
   ATP [cytosol] + H2O [cytosol] + Zinc [extracellular space] → ADP [cytosol] + H+ [cytosol] + Phosphate [cytosol] + Zinc [cytosol]
   Genes: YP_006778646.1

106. Formate transport in via proton symport
   Formate [extracellular space] + H+ [extracellular space] → Formate [cytosol] + H+ [cytosol]
   Genes: YP_006778100.1 or YP_006780040.1

107. Formate transport via diffusion
   Formate [cytosol] → Formate [extracellular space]
   Genes: YP_006778100.1 or YP_006780040.1

108. Nitrite transport in via proton symport, reversible
   H+ [extracellular space] + Nitrite [extracellular space] ⇌ H+ [cytosol] + Nitrite [cytosol]
   Genes: YP_006777176.1 or YP_006779586.1

109. Nitrate transport in via nitrite antiport
   Nitrite [cytosol] + Nitrate [extracellular space] → Nitrate [cytosol] + Nitrite [extracellular space]
   Genes: YP_006779318.1 or YP_006779586.1

110. D-ribose transport via ABC system, EC 3.6.3.17
   ATP [cytosol] + H2O [cytosol] + D-Ribose [extracellular space] → ADP [cytosol] + H+ [cytosol] + Phosphate [cytosol] + D-Ribose [cytosol]
   Genes: (YP_006777811.1 and YP_006778043.1 and YP_006780639.1 and YP_006780640.1) or (YP_006781153.1 and YP_006781154.1 and YP_006781155.1 and YP_006781156.1) or (YP_006781659.1 and YP_006781660.1 and YP_006781661.1 and YP_006781662.1)

111. D ribose transport out via ABC system
   ATP [cytosol] + H2O [cytosol] + D-Ribose [cytosol] → ADP [cytosol] + H+ [cytosol] + Phosphate [cytosol] + D-Ribose [extracellular space]
   Genes: YP_006777811.1 and YP_006778043.1 and YP_006780639.1 and YP_006780640.1

Genes: YP_006778379.1, YP_006779316.1, YP_006779404.1, YP_006779648.1, YP_006780206.1, YP_006780577.1, YP_006780718.1, YP_006778172.1, YP_006778173.1, YP_006780323.1, YP_006778171.1, YP_006779690.1, YP_006777645.1, YP_006778183.1, YP_006778190.1, YP_006778430.1, YP_006778210.1, YP_006780419.1, YP_006777081.1, YP_006777085.1, YP_006777086.1, YP_006777087.1, YP_006777088.1, YP_006778718.1, YP_006778719.1, YP_006778720.1, YP_006776847.1, YP_006777777.1, YP_006780335.1, YP_006780336.1, YP_006780337.1, YP_006780338.1, YP_006781342.1, YP_006778463.1, YP_006778464.1, YP_006778465.1, YP_006778466.1, YP_006780628.1, YP_006776820.1, YP_006777041.1, YP_006778433.1, YP_006781174.1, YP_006778259.1, YP_006778530.1, YP_006778146.1, YP_006777133.1, YP_006778100.1, YP_006780040.1, YP_006778196.1, YP_006781519.1, YP_006781466.1, YP_006781464.1, YP_006781465.1, YP_006777312.1, YP_006778425.1, YP_006778427.1, YP_006776775.1, YP_006778444.1, YP_006778445.1, YP_006778446.1, YP_006776749.1, YP_006777667.1, YP_006777428.1, YP_006778866.1, YP_006778867.1, YP_006778868.1, YP_006777127.1, YP_006778217.1, YP_006781047.1, YP_006781120.1, YP_006779117.1, YP_006781509.1, YP_006780133.1, YP_006780134.1, YP_006780135.1, YP_006776851.1, YP_006778960.1, YP_006776774.1, YP_006777252.1, YP_006777253.1, YP_006777254.1, YP_006777255.1, YP_006778884.1, YP_006777090.1, YP_006777091.1, YP_006777092.1, YP_006777093.1, YP_006778360.1, YP_006778262.1, YP_006778527.1, YP_006778297.1, YP_006778298.1, YP_006778299.1, YP_006778300.1, YP_006780865.1, YP_006780571.1, YP_006778912.1, YP_006780306.1, YP_006780307.1, YP_006780308.1, YP_006777084.1, YP_006779843.1, YP_006778887.1, YP_006780238.1, YP_006781385.1, YP_006781386.1, YP_006781388.1, YP_006781389.1, YP_006781390.1, YP_006781520.1, YP_006780776.1, YP_006780777.1, YP_006780778.1, YP_006779409.1, YP_006778646.1, YP_006776905.1, YP_006777677.1, YP_006780956.1, YP_006777176.1, YP_006779586.1, YP_006779318.1, YP_006778260.1, YP_006781686.1, YP_006781687.1, YP_006781688.1, YP_006781689.1, YP_006781405.1, YP_006777943.1, YP_006777944.1, YP_006777945.1, YP_006779344.1, YP_006779345.1, YP_006779346.1, YP_006779347.1, YP_006779665.1, YP_006779666.1, YP_006779667.1, YP_006779668.1, YP_006780086.1, YP_006780087.1, YP_006780088.1, YP_006780089.1, YP_006777811.1, YP_006778043.1, YP_006780639.1, YP_006780640.1, YP_006781153.1, YP_006781154.1, YP_006781155.1, YP_006781156.1, YP_006781659.1, YP_006781660.1, YP_006781661.1, YP_006781662.1, YP_006776971.1, YP_006777402.1, YP_006777819.1, YP_006776988.1, YP_006780369.1, YP_006778160.1, YP_006778164.1, YP_006778165.1, YP_006778166.1, YP_006778167.1, YP_006778175.1, YP_006781502.1, YP_006777457.1, YP_006780600.1, YP_006780601.1, YP_006780602.1, YP_006780907.1, YP_006780908.1, YP_006780909.1, YP_006781144.1, YP_006777356.1, YP_006781704.1, YP_006778712.1, YP_006778095.1, YP_006779865.1, YP_006777726.1, YP_006776850.1, YP_006776938.1, YP_006776939.1, YP_006776940.1, YP_006780928.1, YP_006781391.1